Pathway: Biosynthesis of cofactors - Terrisporobacter petrolearius
KEGG pathway tpet01240
Organism: Terrisporobacter petrolearius (Prokaryotes > Bacteria > Clostridia > Terrisporobacter)
Genes are placed on KEGG's reference pathway by orthology. The organism may not use every step.
Class: Pathway map

Cobalamin biosynthesis, anaerobic, uroporphyrinogen III => sirohydrochlorin => cobyrinate a,c-diamide (module M00924, complete in this genome):
1) Uroporphyrinogen III => Precorrin 2. 2 S-Adenosyl-L-methionine + Uroporphyrinogen III <=> 2 S-Adenosyl-L-homocysteine + Precorrin 2 (R03194, EC 2.1.1.107). Catalysed by uroporphyrinogen III methyltransferase / synthase: nasF (TPHSE_06830).
2) Precorrin 2 => Sirohydrochlorin. Precorrin 2 + NAD+ <=> Sirohydrochlorin + NADH + H+ (R03947, EC 1.3.1.76). Catalysed by precorrin-2 dehydrogenase: cysG (TPHSE_06860).
3) Sirohydrochlorin => Cobalt-sirohydrochlorin. Sirohydrochlorin + Cobalt ion <=> Cobalt-sirohydrochlorin + 2 H+ (R05807, EC 4.99.1.3). Catalysed by sirohydrochlorin cobaltochelatase: cbiK (TPHSE_06800).
4) Cobalt-sirohydrochlorin => Cobalt-factor III. Cobalt-sirohydrochlorin + S-Adenosyl-L-methionine <=> Cobalt-factor III + S-Adenosyl-L-homocysteine (R05808, EC 2.1.1.151). Catalysed by precorrin-2/cobalt-factor-2 C20-methyltransferase: cbiL (TPHSE_06810).
5) Cobalt-factor III => Cobalt-precorrin 4. S-Adenosyl-L-methionine + Cobalt-factor III + Reduced acceptor <=> S-Adenosyl-L-homocysteine + Cobalt-precorrin 4 + Acceptor (R11580, EC 2.1.1.272). Catalysed by precorrin-3B C17-methyltransferase / cobalt-factor III methyltransferase: cbiH (TPHSE_06780).
6) Cobalt-precorrin 4 => Cobalt-precorrin 5A. Cobalt-precorrin 4 + S-Adenosyl-L-methionine <=> Cobalt-precorrin 5A + S-Adenosyl-L-homocysteine (R05810, EC 2.1.1.271). Catalysed by precorrin-4/cobalt-precorrin-4 C11-methyltransferase: cbiF (TPHSE_06760).
7) Cobalt-precorrin 5A => Cobalt-precorrin 5B. Cobalt-precorrin 5A + H2O <=> Cobalt-precorrin 5B + Acetaldehyde (R07772, EC 3.7.1.12). Catalysed by cobalt-precorrin 5A hydrolase: cbiG (TPHSE_06770).
8) Cobalt-precorrin 5B => Cobalt-precorrin 6. Cobalt-precorrin 5B + S-Adenosyl-L-methionine <=> Cobalt-precorrin 6 + S-Adenosyl-L-homocysteine (R07773, EC 2.1.1.195). Catalysed by cobalt-precorrin-5B (C1)-methyltransferase: cbiD (TPHSE_06730).
9) Cobalt-precorrin 6 => Cobalt-dihydro-precorrin 6. Cobalt-precorrin 6 + NADH + H+ <=> Cobalt-dihydro-precorrin 6 + NAD+ (R05812, EC 1.3.1.106). Catalysed by precorrin-6A/cobalt-precorrin-6A reductase: cbiJ (TPHSE_06790).
10) Cobalt-dihydro-precorrin 6 => Cobalt-precorrin 7. Cobalt-dihydro-precorrin 6 + S-Adenosyl-L-methionine <=> Cobalt-precorrin 7 + S-Adenosyl-L-homocysteine + CO2 (R07774, EC 2.1.1.196). Catalysed by cobalt-precorrin-6B (C15)-methyltransferase: cbiT (TPHSE_06750).
11) Cobalt-precorrin 7 => Cobalt-precorrin 8. Cobalt-precorrin 7 + S-Adenosyl-L-methionine <=> Cobalt-precorrin 8 + S-Adenosyl-L-homocysteine (R07775, EC 2.1.1.289). Catalysed by cobalt-precorrin-7 (C5)-methyltransferase: cbiE (TPHSE_06740).
12) Cobalt-precorrin 8 <=> Cobyrinate (R05814, EC 5.4.99.60). Catalysed by precorrin-8X/cobalt-precorrin-8 methylmutase: cbiC (TPHSE_06720).
13) Cobyrinate => Cob(II)yrinate a,c diamide. Cobyrinate + 2 L-Glutamine + 2 ATP + 2 H2O <=> Cob(II)yrinate a,c diamide + 2 L-Glutamate + 2 ADP + 2 Orthophosphate (R05815, EC 6.3.5.11). Catalysed by cobyrinic acid a,c-diamide synthase: cbiA (TPHSE_06680).

Cobalamin biosynthesis, cobyrinate a,c-diamide => cobalamin (module M00122, complete in this genome):
1) Cob(II)yrinate a,c diamide => Adenosyl cobyrinate a,c diamide. 2 ATP + 2 Cob(II)yrinate a,c diamide + [Reduced NADPH---hemoprotein reductase] <=> 2 Triphosphate + 2 Adenosyl cobyrinate a,c diamide + [Oxidized NADPH---hemoprotein reductase] (R12184, EC 2.5.1.17). Catalysed by cob(I)alamin adenosyltransferase: yvqK (TPHSE_05940).
2) Adenosyl cobyrinate a,c diamide => Adenosyl cobyrinate hexaamide. Adenosyl cobyrinate a,c diamide + 4 L-Glutamine + 4 ATP + 4 H2O <=> Adenosyl cobyrinate hexaamide + 4 L-Glutamate + 4 Orthophosphate + 4 ADP (R05225, EC 6.3.5.10). Catalysed by adenosylcobyric acid synthase: cobQ (TPHSE_06670).
3) Adenosyl cobyrinate hexaamide => Adenosyl cobinamide. ATP + Adenosyl cobyrinate hexaamide + (R)-1-Aminopropan-2-ol <=> ADP + Orthophosphate + Adenosyl cobinamide (R07302, EC 6.3.1.10). Catalysed by adenosylcobinamide-phosphate synthase: cobD_1 (TPHSE_06690).
4) Adenosyl cobinamide => Adenosyl cobinamide phosphate. Adenosyl cobinamide + ATP <=> Adenosyl cobinamide phosphate + ADP (R05221, EC 2.7.1.156). Catalysed by adenosylcobinamide kinase / adenosylcobinamide-phosphate guanylyltransferase: cobU (TPHSE_02690). Alternatively: Adenosyl cobinamide + GTP <=> Adenosyl cobinamide phosphate + GDP (R06558, EC 2.7.1.156). Catalysed by adenosylcobinamide kinase / adenosylcobinamide-phosphate guanylyltransferase: cobU.
* Alternative to steps 3-4: Adenosyl cobyrinate hexaamide => Adenosyl cobinamide phosphate. Adenosyl cobyrinate hexaamide + D-1-Aminopropan-2-ol O-phosphate + ATP <=> Adenosyl cobinamide phosphate + ADP + Orthophosphate (R06529, EC 6.3.1.10). Catalysed by adenosylcobinamide-phosphate synthase: cobD_1.
5) Adenosyl cobinamide phosphate => Adenosine-GDP-cobinamide. Adenosyl cobinamide phosphate + GTP <=> Adenosine-GDP-cobinamide + Diphosphate (R05222, EC 2.7.7.62). Catalysed by adenosylcobinamide kinase / adenosylcobinamide-phosphate guanylyltransferase: cobU.
6) New starting compound: Dimethylbenzimidazole => N1-(5-Phospho-alpha-D-ribosyl)-5,6-dimethylbenzimidazole. Nicotinate D-ribonucleotide + Dimethylbenzimidazole <=> Nicotinate + N1-(5-Phospho-alpha-D-ribosyl)-5,6-dimethylbenzimidazole + H+ (R04148, EC 2.4.2.21). Catalysed by nicotinate-nucleotide--dimethylbenzimidazole phosphoribosyltransferase: cobT (TPHSE_02680).
7) N1-(5-Phospho-alpha-D-ribosyl)-5,6-dimethylbenzimidazole => alpha-Ribazole. N1-(5-Phospho-alpha-D-ribosyl)-5,6-dimethylbenzimidazole + H2O <=> alpha-Ribazole + Orthophosphate (R04594, EC 3.1.3.73). Catalysed by alpha-ribazole phosphatase: pspA_1 (TPHSE_02710).
8) Adenosine-GDP-cobinamide + alpha-Ribazole => Cobamide coenzyme. Cobamide coenzyme + GMP <=> Adenosine-GDP-cobinamide + alpha-Ribazole (R05223, EC 2.7.8.26). Catalysed by adenosylcobinamide-GDP ribazoletransferase: cobS (TPHSE_02700).

NAD biosynthesis, aspartate => quinolinate => NAD (module M00115, complete in this genome):
1) L-Aspartate => Iminoaspartate. L-Aspartate + Oxygen <=> Iminoaspartate + Hydrogen peroxide (R00481, EC 1.4.3.16). Catalysed by L-aspartate oxidase: nadB (TPHSE_06510).
2) Iminoaspartate => Quinolinate. Quinolinate + 2 H2O + Orthophosphate <=> Iminoaspartate + Glycerone phosphate (R04292, EC 2.5.1.72). Catalysed by quinolinate synthase: nadA (TPHSE_06520).
3) Quinolinate => Nicotinate D-ribonucleotide. Nicotinate D-ribonucleotide + Diphosphate + CO2 <=> Quinolinate + 5-Phospho-alpha-D-ribose 1-diphosphate (R03348, EC 2.4.2.19). Catalysed by nicotinate-nucleotide pyrophosphorylase (carboxylating): nadC (TPHSE_06500).
4) Nicotinate D-ribonucleotide => Deamino-NAD+. ATP + Nicotinate D-ribonucleotide <=> Diphosphate + Deamino-NAD+ (R03005, EC 2.7.7.18). Catalysed by nicotinate-nucleotide adenylyltransferase: nadD (TPHSE_33060).
5) Deamino-NAD+ => NAD+. ATP + Deamino-NAD+ + Ammonia <=> AMP + Diphosphate + NAD+ (R00189, EC 6.3.1.5). Catalysed by NAD+ synthase: nadE (TPHSE_36800).

Coenzyme A biosynthesis, pantothenate => CoA (module M00120, complete in this genome):
1) Pantothenate => D-4'-Phosphopantothenate. ATP + Pantothenate <=> ADP + D-4'-Phosphopantothenate (R03018, EC 2.7.1.33). Catalysed by type III pantothenate kinase: coaX (TPHSE_39410).
2) D-4'-Phosphopantothenate => (R)-4'-Phosphopantothenoyl-L-cysteine. CTP + D-4'-Phosphopantothenate + L-Cysteine <=> CMP + Diphosphate + (R)-4'-Phosphopantothenoyl-L-cysteine (R04231, EC 6.3.2.5). Catalysed by phosphopantothenoylcysteine decarboxylase / phosphopantothenate---cysteine ligase: undec1A (TPHSE_30250).
3) (R)-4'-Phosphopantothenoyl-L-cysteine => Pantetheine 4'-phosphate. (R)-4'-Phosphopantothenoyl-L-cysteine <=> Pantetheine 4'-phosphate + CO2 (R03269, EC 4.1.1.36). Catalysed by phosphopantothenoylcysteine decarboxylase / phosphopantothenate---cysteine ligase: undec1A.
4) Pantetheine 4'-phosphate => Dephospho-CoA. ATP + Pantetheine 4'-phosphate <=> Diphosphate + Dephospho-CoA (R03035, EC 2.7.7.3). Catalysed by pantetheine-phosphate adenylyltransferase: coaD (TPHSE_30070).
5) Dephospho-CoA => CoA. ATP + Dephospho-CoA <=> ADP + CoA (R00130, EC 2.7.1.24). Catalysed by dephospho-CoA kinase: coaE (TPHSE_33510).

C1-unit interconversion, prokaryotes (module M00140, complete in this genome):
1) Tetrahydrofolate => 5,10-Methylenetetrahydrofolate. 5,10-Methylenetetrahydrofolate + Glycine + H2O <=> Tetrahydrofolate + L-Serine (R00945, EC 2.1.2.1). Catalysed by glycine hydroxymethyltransferase: glyA_1 (TPHSE_05690), glyA_2 (TPHSE_31130).
2) 5,10-Methylenetetrahydrofolate <=> 5,10-Methenyltetrahydrofolate. 5,10-Methylenetetrahydrofolate + NADP+ <=> 5,10-Methenyltetrahydrofolate + NADPH (R01220, EC 1.5.1.5). Catalysed by methylenetetrahydrofolate dehydrogenase (NADP+) / methenyltetrahydrofolate cyclohydrolase: folD_1 (TPHSE_36270), folD_2 (TPHSE_37360).
3) 5,10-Methenyltetrahydrofolate <=> 10-Formyltetrahydrofolate. 5,10-Methenyltetrahydrofolate + H2O <=> 10-Formyltetrahydrofolate + H+ (R01655, EC 3.5.4.9). Catalysed by methylenetetrahydrofolate dehydrogenase (NADP+) / methenyltetrahydrofolate cyclohydrolase: folD_1, folD_2; methenyltetrahydrofolate cyclohydrolase: fchA_1 (TPHSE_19990), fchA_2 (TPHSE_33720), fchA_3 (TPHSE_37370).
4) 10-Formyltetrahydrofolate => Tetrahydrofolate. Tetrahydrofolate + Formate + ATP <=> ADP + Orthophosphate + 10-Formyltetrahydrofolate (R00943, EC 6.3.4.3). Catalysed by formate--tetrahydrofolate ligase: fhs_1 (TPHSE_36120), fhs_2 (TPHSE_37380).

Cobalamin biosynthesis, aerobic, uroporphyrinogen III => precorrin 2 => cobyrinate a,c-diamide (module M00925, partly present):
1) Uroporphyrinogen III => Precorrin 2. Reaction R03194 (nasF), as in step 1 of module M00924.
2) Precorrin 2 => Precorrin 3A. S-Adenosyl-L-methionine + Precorrin 2 <=> S-Adenosyl-L-homocysteine + Precorrin 3A + H+ (R03948, EC 2.1.1.130). Catalysed by precorrin-2/cobalt-factor-2 C20-methyltransferase: cbiL.
3) Precorrin 3A => Precorrin 3B. Reaction R05217. No gene is listed for this step.
4) Precorrin 3B => Precorrin 4. S-Adenosyl-L-methionine + Precorrin 3B <=> S-Adenosyl-L-homocysteine + Precorrin 4 (R05180, EC 2.1.1.131). Catalysed by precorrin-3B C17-methyltransferase / cobalt-factor III methyltransferase: cbiH.
5) Precorrin 4 => Precorrin 5. S-Adenosyl-L-methionine + Precorrin 4 <=> S-Adenosyl-L-homocysteine + Precorrin 5 (R05181, EC 2.1.1.133). Catalysed by precorrin-4/cobalt-precorrin-4 C11-methyltransferase: cbiF.
6) Precorrin 5 => Precorrin 6X. Reaction R05219. No gene is listed for this step.
7) Precorrin 6X => Precorrin 6Y. Precorrin 6Y + NADP+ <=> Precorrin 6X + NADPH + H+ (R05150, EC 1.3.1.54). Catalysed by precorrin-6A/cobalt-precorrin-6A reductase: cbiJ.
8) Precorrin 6Y => Precorrin 8X. Reaction R05149. No gene is listed for this step.
9) Precorrin 8X <=> Hydrogenobyrinate (R05177, EC 5.4.99.61). Catalysed by precorrin-8X/cobalt-precorrin-8 methylmutase: cbiC.
10) Hydrogenobyrinate => Hydrogenobyrinate a,c diamide. Hydrogenobyrinate + 2 L-Glutamine + 2 ATP + 2 H2O <=> Hydrogenobyrinate a,c diamide + 2 Orthophosphate + 2 L-Glutamate + 2 ADP (R05224, EC 6.3.5.9). Catalysed by cobyrinic acid a,c-diamide synthase: cbiA.
11) Hydrogenobyrinate a,c diamide => Cob(II)yrinate a,c diamide. Reaction R05227. No gene is listed for this step.

Riboflavin biosynthesis, plants and bacteria, GTP => riboflavin/FMN/FAD (module M00125, partly present):
1) GTP => 2,5-Diamino-6-(5-phospho-D-ribosylamino)pyrimidin-4(3H)-one. GTP + 4 H2O <=> Formate + 2,5-Diamino-6-(5-phospho-D-ribosylamino)pyrimidin-4(3H)-one + 2 Orthophosphate (R00425, EC 3.5.4.25). Catalysed by 3,4-dihydroxy 2-butanone 4-phosphate synthase / GTP cyclohydrolase II: ribBA (TPHSE_01580).
2) 2,5-Diamino-6-(5-phospho-D-ribosylamino)pyrimidin-4(3H)-one => 5-Amino-6-(5'-phosphoribosylamino)uracil. 2,5-Diamino-6-(5-phospho-D-ribosylamino)pyrimidin-4(3H)-one + H2O <=> 5-Amino-6-(5'-phosphoribosylamino)uracil + Ammonia (R03459, EC 3.5.4.26). Catalysed by diaminohydroxyphosphoribosylaminopyrimidine deaminase / 5-amino-6-(5-phosphoribosylamino)uracil reductase: ribD (TPHSE_01560).
3) 5-Amino-6-(5'-phosphoribosylamino)uracil => 5-Amino-6-(5'-phospho-D-ribitylamino)uracil. 5-Amino-6-(5'-phospho-D-ribitylamino)uracil + NADP+ <=> 5-Amino-6-(5'-phosphoribosylamino)uracil + NADPH + H+ (R03458, EC 1.1.1.193). Catalysed by diaminohydroxyphosphoribosylaminopyrimidine deaminase / 5-amino-6-(5-phosphoribosylamino)uracil reductase: ribD.
4) 5-Amino-6-(5'-phospho-D-ribitylamino)uracil => 5-Amino-6-(1-D-ribitylamino)uracil. Reaction R07280. No gene is listed for this step.
5) New starting compound: D-Ribulose 5-phosphate => L-3,4-Dihydroxybutan-2-one 4-phosphate. D-Ribulose 5-phosphate <=> L-3,4-Dihydroxybutan-2-one 4-phosphate + Formate (R07281, EC 4.1.99.12). Catalysed by 3,4-dihydroxy 2-butanone 4-phosphate synthase / GTP cyclohydrolase II: ribBA.
6) 5-Amino-6-(1-D-ribitylamino)uracil + L-3,4-Dihydroxybutan-2-one 4-phosphate => 6,7-Dimethyl-8-(D-ribityl)lumazine. 5-Amino-6-(1-D-ribitylamino)uracil + L-3,4-Dihydroxybutan-2-one 4-phosphate <=> 6,7-Dimethyl-8-(D-ribityl)lumazine + 2 H2O + Orthophosphate (R04457, EC 2.5.1.78). Catalysed by 6,7-dimethyl-8-ribityllumazine synthase: ribH (TPHSE_01590).
7) 6,7-Dimethyl-8-(D-ribityl)lumazine => Riboflavin. 2 6,7-Dimethyl-8-(D-ribityl)lumazine <=> Riboflavin + 5-Amino-6-(1-D-ribitylamino)uracil (R00066, EC 2.5.1.9). Catalysed by riboflavin synthase: ribE (TPHSE_01570).
8) Riboflavin => FMN. Reaction R00549. No gene is listed for this step.
9) FMN => FAD. Reaction R00161. No gene is listed for this step.

Thiamine biosynthesis, prokaryotes, AIR (+ DXP/tyrosine) => TMP/TPP (module M00127, partly present):
1) Sulfur-carrier protein => Adenylyl-[sulfur-carrier protein]. Reaction R07459. No gene is listed for this step.
2) Adenylyl-[sulfur-carrier protein] => Thiocarboxy-[sulfur-carrier protein]. [Enzyme]-S-sulfanylcysteine + Adenylyl-[sulfur-carrier protein] + Reduced acceptor <=> AMP + Thiocarboxy-[sulfur-carrier protein] + [Enzyme]-cysteine + Acceptor (R07461, EC 2.8.1.4). Catalysed by tRNA uracil 4-sulfurtransferase: thiI (TPHSE_37070).
3) New starting compound: L-Tyrosine => Iminoglycine. L-Tyrosine + S-Adenosyl-L-methionine + Reduced acceptor <=> Iminoglycine + 4-Cresol + 5'-Deoxyadenosine + L-Methionine + Acceptor (R10246, EC 4.1.99.19). Catalysed by 2-iminoacetate synthase: mqnC (TPHSE_06900), thiH (TPHSE_08820).
4) 1-Deoxy-D-xylulose 5-phosphate + Iminoglycine + Thiocarboxy-[sulfur-carrier protein] => 2-[(2R,5Z)-2-Carboxy-4-methylthiazol-5(2H)-ylidene]ethyl phosphate. 1-Deoxy-D-xylulose 5-phosphate + Iminoglycine + Thiocarboxy-[sulfur-carrier protein] <=> 2-[(2R,5Z)-2-Carboxy-4-methylthiazol-5(2H)-ylidene]ethyl phosphate + Sulfur-carrier protein + 2 H2O (R10247, EC 2.8.1.10). Catalysed by thiazole synthase: thiG (TPHSE_08810).
5) 2-[(2R,5Z)-2-Carboxy-4-methylthiazol-5(2H)-ylidene]ethyl phosphate => 2-(2-Carboxy-4-methylthiazol-5-yl)ethyl phosphate. Reaction R09977. No gene is listed for this step.
6) New starting compound: Aminoimidazole ribotide => 4-Amino-2-methyl-5-(phosphooxymethyl)pyrimidine. Aminoimidazole ribotide + S-Adenosyl-L-methionine <=> 4-Amino-2-methyl-5-(phosphooxymethyl)pyrimidine + 5'-Deoxyadenosine + L-Methionine + Formate + CO (R03472, EC 4.1.99.17). Catalysed by phosphomethylpyrimidine synthase: thiC (TPHSE_31010).
7) 4-Amino-2-methyl-5-(phosphooxymethyl)pyrimidine => 4-Amino-5-hydroxymethyl-2-methylpyrimidine diphosphate. ATP + 4-Amino-2-methyl-5-(phosphooxymethyl)pyrimidine <=> ADP + 4-Amino-5-hydroxymethyl-2-methylpyrimidine diphosphate (R04509, EC 2.7.4.7). Catalysed by hydroxymethylpyrimidine/phosphomethylpyrimidine kinase: thiD (TPHSE_23550).
8) 4-Amino-5-hydroxymethyl-2-methylpyrimidine diphosphate + 2-(2-Carboxy-4-methylthiazol-5-yl)ethyl phosphate => Thiamin monophosphate. 4-Amino-5-hydroxymethyl-2-methylpyrimidine diphosphate + 2-(2-Carboxy-4-methylthiazol-5-yl)ethyl phosphate <=> Thiamin monophosphate + Diphosphate + CO2 (R10712, EC 2.5.1.3). Catalysed by thiamine-phosphate pyrophosphorylase: thiE_1 (TPHSE_08830), thiE_2 (TPHSE_23510).
9) Thiamin monophosphate => Thiamin diphosphate. Reaction R00617. No gene is listed for this step.

De novo pyrimidine biosynthesis, glutamine (+ PRPP) => UMP (module M00051, partly present):
1) L-Glutamine => Carbamoyl phosphate. 2 ATP + L-Glutamine + HCO3- + H2O <=> 2 ADP + Orthophosphate + L-Glutamate + Carbamoyl phosphate (R00575, EC 6.3.5.5). Catalysed by carbamoyl-phosphate synthase large subunit: carB (TPHSE_39620); carbamoyl-phosphate synthase small subunit: carA_2 (TPHSE_39630).
2) Carbamoyl phosphate => N-Carbamoyl-L-aspartate. Carbamoyl phosphate + L-Aspartate <=> Orthophosphate + N-Carbamoyl-L-aspartate (R01397, EC 2.1.3.2). Catalysed by aspartate carbamoyltransferase catalytic subunit: pyrB (TPHSE_38570).
3) N-Carbamoyl-L-aspartate => (S)-Dihydroorotate. (S)-Dihydroorotate + H2O <=> N-Carbamoyl-L-aspartate (R01993, EC 3.5.2.3). Catalysed by dihydroorotase: pyrC (TPHSE_26960).
4) (S)-Dihydroorotate => Orotate. (S)-Dihydroorotate + NAD+ <=> Orotate + H+ + NADH (R01869, EC 1.3.1.14). Catalysed by dihydroorotate dehydrogenase electron transfer subunit: pyrK_2 (TPHSE_38560); dihydroorotate dehydrogenase (NAD+) catalytic subunit: pyrD (TPHSE_38550).
5) Orotate + 5-Phospho-alpha-D-ribose 1-diphosphate => Orotidine 5'-phosphate. Orotidine 5'-phosphate + Diphosphate <=> Orotate + 5-Phospho-alpha-D-ribose 1-diphosphate (R01870, EC 2.4.2.10). Catalysed by orotate phosphoribosyltransferase: pyrE (TPHSE_38540).
6) Orotidine 5'-phosphate => UMP. Orotidine 5'-phosphate <=> UMP + CO2 (R00965, EC 4.1.1.23). Catalysed by orotidine-5'-phosphate decarboxylase: pyrF (TPHSE_39640).

Pimeloyl-ACP biosynthesis, BioC-BioH pathway, malonyl-ACP => pimeloyl-ACP (module M00572, partly present):
1) Malonyl-[acyl-carrier protein] => Malonyl-[acp] methyl ester. Reaction R09543. No gene is listed for this step.
2) Malonyl-[acp] methyl ester => 3-Ketoglutaryl-[acp] methyl ester. Malonyl-[acp] methyl ester + Malonyl-[acyl-carrier protein] <=> 3-Ketoglutaryl-[acp] methyl ester + CO2 + Acyl-carrier protein (R10115, EC 2.3.1.179). Catalysed by 3-oxoacyl-[acyl-carrier-protein] synthase II: fabF (TPHSE_05570).
3) 3-Ketoglutaryl-[acp] methyl ester => 3-Hydroxyglutaryl-[acp] methyl ester. 3-Ketoglutaryl-[acp] methyl ester + NADPH + H+ <=> 3-Hydroxyglutaryl-[acp] methyl ester + NADP+ (R10116, EC 1.1.1.100). Catalysed by 3-oxoacyl-[acyl-carrier protein] reductase: fabG_1 (TPHSE_05560), fabG_2 (TPHSE_22810), fabG_3 (TPHSE_34530).
4) 3-Hydroxyglutaryl-[acp] methyl ester => Enoylglutaryl-[acp] methyl ester. 3-Hydroxyglutaryl-[acp] methyl ester <=> Enoylglutaryl-[acp] methyl ester + H2O (R10117, EC 4.2.1.59). Catalysed by 3-hydroxyacyl-[acyl-carrier-protein] dehydratase: fabZ (TPHSE_05590).
5) Enoylglutaryl-[acp] methyl ester => Glutaryl-[acp] methyl ester. Reaction R10118. No gene is listed for this step.
6) Glutaryl-[acp] methyl ester => 3-Ketopimeloyl-[acp] methyl ester. Glutaryl-[acp] methyl ester + Malonyl-[acyl-carrier protein] <=> 3-Ketopimeloyl-[acp] methyl ester + CO2 + Acyl-carrier protein (R10119, EC 2.3.1.179). Catalysed by 3-oxoacyl-[acyl-carrier-protein] synthase II: fabF.
7) 3-Ketopimeloyl-[acp] methyl ester => 3-Hydroxypimeloyl-[acp] methyl ester. 3-Ketopimeloyl-[acp] methyl ester + NADPH + H+ <=> 3-Hydroxypimeloyl-[acp] methyl ester + NADP+ (R10120, EC 1.1.1.100). Catalysed by 3-oxoacyl-[acyl-carrier protein] reductase: fabG_1, fabG_2, fabG_3.
8) 3-Hydroxypimeloyl-[acp] methyl ester => Enoylpimeloyl-[acp] methyl ester. 3-Hydroxypimeloyl-[acp] methyl ester <=> Enoylpimeloyl-[acp] methyl ester + H2O (R10121, EC 4.2.1.59). Catalysed by 3-hydroxyacyl-[acyl-carrier-protein] dehydratase: fabZ.
9) Enoylpimeloyl-[acp] methyl ester => Pimeloyl-[acyl-carrier protein] methyl ester. Reaction R10122. No gene is listed for this step.
10) Pimeloyl-[acyl-carrier protein] methyl ester => Pimeloyl-[acyl-carrier protein]. Reaction R09725. No gene is listed for this step.

Siroheme biosynthesis, glutamyl-tRNA => siroheme (module M00846, partly present):
1) L-Glutamyl-tRNA(Glu) => (S)-4-Amino-5-oxopentanoate. Reaction R04109. No gene is listed for this step.
2) (S)-4-Amino-5-oxopentanoate => 5-Aminolevulinate. Reaction R02272. No gene is listed for this step.
3) 5-Aminolevulinate => Porphobilinogen. 2 5-Aminolevulinate <=> Porphobilinogen + 2 H2O (R00036, EC 4.2.1.24). Catalysed by porphobilinogen synthase: hemB (TPHSE_06840).
4) Porphobilinogen => Hydroxymethylbilane. 4 Porphobilinogen + H2O <=> Hydroxymethylbilane + 4 Ammonia (R00084, EC 2.5.1.61). Catalysed by hydroxymethylbilane synthase: hemC (TPHSE_06820).
5) Hydroxymethylbilane => Uroporphyrinogen III. Hydroxymethylbilane <=> Uroporphyrinogen III + H2O (R03165, EC 4.2.1.75). Catalysed by uroporphyrinogen III methyltransferase / synthase: nasF.
6) Uroporphyrinogen III => Precorrin 2. Reaction R03194 (nasF), as in step 1 of module M00924.
7) Precorrin 2 => Sirohydrochlorin. Reaction R03947 (cysG), as in step 2 of module M00924.
8) Sirohydrochlorin => Siroheme. Reaction R02864. No gene is listed for this step.

Adenine ribonucleotide biosynthesis, IMP => ADP,ATP (module M00049, partly present):
1) IMP => N6-(1,2-Dicarboxyethyl)-AMP. GTP + IMP + L-Aspartate <=> GDP + Orthophosphate + N6-(1,2-Dicarboxyethyl)-AMP (R01135, EC 6.3.4.4). Catalysed by adenylosuccinate synthase: purA (TPHSE_40020).
2) N6-(1,2-Dicarboxyethyl)-AMP => AMP. N6-(1,2-Dicarboxyethyl)-AMP <=> Fumarate + AMP (R01083, EC 4.3.2.2). Catalysed by adenylosuccinate lyase: purB (TPHSE_28360).
3) AMP => ADP. ATP + AMP <=> 2 ADP (R00127, EC 2.7.4.3). Catalysed by adenylate kinase: adk (TPHSE_01400).
4) ADP => ATP. Reaction R00331. No gene is listed for this step.

Pantothenate biosynthesis, valine/L-aspartate => pantothenate (module M00119, partly present):
1) L-Valine <=> 3-Methyl-2-oxobutanoic acid. L-Valine + 2-Oxoglutarate <=> 3-Methyl-2-oxobutanoic acid + L-Glutamate (R01214, EC 2.6.1.42). Catalysed by branched-chain amino acid aminotransferase: ilvE (TPHSE_33480).
2) 3-Methyl-2-oxobutanoic acid => 2-Dehydropantoate. 5,10-Methylenetetrahydrofolate + 3-Methyl-2-oxobutanoic acid + H2O <=> Tetrahydrofolate + 2-Dehydropantoate (R01226, EC 2.1.2.11). Catalysed by 3-methyl-2-oxobutanoate hydroxymethyltransferase: panB (TPHSE_18230).
3) 2-Dehydropantoate => (R)-Pantoate. Reaction R02472. No gene is listed for this step.
4) New starting compound: L-Aspartate => beta-Alanine. Reaction R00489. No gene is listed for this step.
5) (R)-Pantoate + beta-Alanine => Pantothenate. ATP + (R)-Pantoate + beta-Alanine <=> AMP + Diphosphate + Pantothenate (R02473, EC 6.3.2.1). Catalysed by pantoate--beta-alanine ligase: panC (TPHSE_18240).

Lipoic acid biosynthesis, plants and bacteria, octanoyl-ACP => dihydrolipoyl-E2/H (module M00881, partly present):
1) Octanoyl-[acp] => [Lipoyl-carrier protein E2]-N6-octanoyl-L-lysine. Reaction R12427. No gene is listed for this step.
2) [Lipoyl-carrier protein E2]-N6-octanoyl-L-lysine => Enzyme N6-(dihydrolipoyl)lysine. [Lipoyl-carrier protein E2]-N6-octanoyl-L-lysine + [Fe-S] cluster scaffold protein carrying a [4Fe-4S]2+ cluster + 2 S-Adenosyl-L-methionine + 2 Reduced [2Fe-2S] ferredoxin + 8 H+ <=> Enzyme N6-(dihydrolipoyl)lysine + [Fe-S] cluster scaffold protein + 2 Hydrogen sulfide + 4 Fe2+ + 2 L-Methionine + 2 5'-Deoxyadenosine + 2 Oxidized [2Fe-2S] ferredoxin (R12423, EC 2.8.1.8). Catalysed by lipoyl synthase: lipA (TPHSE_12800).
3) From the substrate of step 1: Octanoyl-[acp] => [Glycine cleavage system H]-N6-octanoyl-L-lysine. Reaction R12428. No gene is listed for this step.
4) [Glycine cleavage system H]-N6-octanoyl-L-lysine => Dihydrolipoylprotein. [Glycine cleavage system H]-N6-octanoyl-L-lysine + [Fe-S] cluster scaffold protein carrying a [4Fe-4S]2+ cluster + 2 S-Adenosyl-L-methionine + 2 Reduced [2Fe-2S] ferredoxin + 8 H+ <=> Dihydrolipoylprotein + [Fe-S] cluster scaffold protein + 2 Hydrogen sulfide + 4 Fe2+ + 2 L-Methionine + 2 5'-Deoxyadenosine + 2 Oxidized [2Fe-2S] ferredoxin (R12424, EC 2.8.1.8). Catalysed by lipoyl synthase: lipA.

Further reactions:
* L-Glutamate => L-Glutamyl-tRNA(Glu). tRNA(Glu) + L-Glutamate + ATP <=> L-Glutamyl-tRNA(Glu) + Diphosphate + AMP (R05578, EC 6.1.1.24). Catalysed by nondiscriminating glutamyl-tRNA synthetase: gltX (TPHSE_00970).
* Uroporphyrinogen III => Coproporphyrinogen III. Uroporphyrinogen III <=> Coproporphyrinogen III + 4 CO2 (R03197, EC 4.1.1.37). Catalysed by uroporphyrinogen decarboxylase: hemE_1 (TPHSE_26710), hemE_3 (TPHSE_27650).
* D-Fructose 6-phosphate => D-Mannose 6-phosphate. D-Mannose 6-phosphate <=> D-Fructose 6-phosphate (R00772, EC 5.3.1.8). Catalysed by mannose-6-phosphate isomerase: manA (TPHSE_04440).
* 7,8-Dihydroneopterin => 6-(Hydroxymethyl)-7,8-dihydropterin. 7,8-Dihydroneopterin <=> Glycolaldehyde + 6-(Hydroxymethyl)-7,8-dihydropterin (R03504, EC 4.1.2.25). Catalysed by 7,8-dihydroneopterin aldolase/epimerase/oxygenase: folB (TPHSE_12060).
* 6-(Hydroxymethyl)-7,8-dihydropterin => Dihydropteroate. 6-(Hydroxymethyl)-7,8-dihydropterin + 4-Aminobenzoate <=> Dihydropteroate + H2O (R03066, EC 2.5.1.15). Catalysed by dihydropteroate synthase: folP (TPHSE_12050).
* 6-Hydroxymethyl-7,8-dihydropterin diphosphate => Dihydropteroate. 6-Hydroxymethyl-7,8-dihydropterin diphosphate + 4-Aminobenzoate <=> Diphosphate + Dihydropteroate (R03067, EC 2.5.1.15). Catalysed by dihydropteroate synthase: folP.
* Dihydropteroate => Dihydrofolate. ATP + Dihydropteroate + L-Glutamate <=> ADP + Orthophosphate + Dihydrofolate (R02237, EC 6.3.2.12, 6.3.2.17). Catalysed by dihydrofolate synthase / folylpolyglutamate synthase: fpgS (TPHSE_03750).
* D-Glucose 1-phosphate => UDP-glucose. UTP + D-Glucose 1-phosphate <=> Diphosphate + UDP-glucose (R00289, EC 2.7.7.9). Catalysed by UTP--glucose-1-phosphate uridylyltransferase: gtaB_1 (TPHSE_02340), gtaB_2 (TPHSE_10090).
* Thiamine => Thiamin diphosphate. ATP + Thiamine <=> AMP + Thiamin diphosphate (R00619, EC 2.7.6.2). Catalysed by thiamine pyrophosphokinase: thiN (TPHSE_30130).
* 7,8-Diaminononanoate => Dethiobiotin. ATP + 7,8-Diaminononanoate + CO2 <=> ADP + Orthophosphate + Dethiobiotin (R03182, EC 6.3.3.3). Catalysed by dethiobiotin synthetase: bioD1 (TPHSE_19210).
* GTP => (8S)-3',8-Cyclo-7,8-dihydroguanosine 5'-triphosphate. GTP + S-Adenosyl-L-methionine + Reduced acceptor <=> (8S)-3',8-Cyclo-7,8-dihydroguanosine 5'-triphosphate + 5'-Deoxyadenosine + L-Methionine + Acceptor (R09394, EC 4.1.99.22). Catalysed by GTP 3',8-cyclase: moaA_1 (TPHSE_02920), moaA_5 (TPHSE_18200), moaA_8 (TPHSE_24100).
* (8S)-3',8-Cyclo-7,8-dihydroguanosine 5'-triphosphate => Precursor Z. (8S)-3',8-Cyclo-7,8-dihydroguanosine 5'-triphosphate + H2O <=> Precursor Z + Diphosphate (R11372, EC 4.6.1.17). Catalysed by cyclic pyranopterin monophosphate synthase: moaC (TPHSE_13190).
* Molybdopterin => Adenylated molybdopterin. ATP + Molybdopterin <=> Diphosphate + Adenylated molybdopterin (R09726, EC 2.7.7.75). Catalysed by molybdopterin adenylyltransferase: mog (TPHSE_02940).
* 8-Amino-7-(carboxyamino)nonanoate => Dethiobiotin. 8-Amino-7-(carboxyamino)nonanoate + ATP <=> Dethiobiotin + ADP + Orthophosphate (R12934, EC 6.3.3.3). Catalysed by dethiobiotin synthetase: bioD1.
* UMP <=> UDP. ATP + UMP <=> ADP + UDP (R00158, EC 2.7.4.22). Catalysed by uridylate kinase: pyrH (TPHSE_13470).
* D-Ribose 5-phosphate + D-Glyceraldehyde 3-phosphate + L-Glutamine => Pyridoxal phosphate. D-Ribose 5-phosphate + D-Glyceraldehyde 3-phosphate + L-Glutamine <=> Pyridoxal phosphate + L-Glutamate + 3 H2O + Orthophosphate (R10089, EC 4.3.3.6). Catalysed by pyridoxal 5'-phosphate synthase pdxS subunit: pdxS (TPHSE_33560).
* Chorismate => 4-Amino-4-deoxychorismate. Chorismate + L-Glutamine <=> 4-Amino-4-deoxychorismate + L-Glutamate (R01716, EC 2.6.1.85). Catalysed by para-aminobenzoate synthetase component II: pabA (TPHSE_26290); para-aminobenzoate synthetase component I: pabB (TPHSE_26280).
* 4-Amino-4-deoxychorismate => 4-Aminobenzoate. 4-Amino-4-deoxychorismate <=> 4-Aminobenzoate + Pyruvate (R05553, EC 4.1.3.38). Catalysed by 4-amino-4-deoxychorismate lyase: pabC (TPHSE_26270).
* 2,3-Dimethyl-5-phytylquinol <=> gamma-Tocopherol (R07502, EC 5.5.1.24). Catalysed by tocopherol cyclase: TPHSE_36230.
* 2-Methyl-6-phytylquinol <=> delta-Tocopherol (R07503, EC 5.5.1.24). Catalysed by tocopherol cyclase: TPHSE_36230.
* GTP => 7,8-Dihydroneopterin 3'-triphosphate. GTP + H2O <=> 7,8-Dihydroneopterin 3'-triphosphate + Formate (R00424, EC 3.5.4.16). Catalysed by GTP cyclohydrolase IA: folE (TPHSE_12040).
* 4-Methyl-5-(2-phosphooxyethyl)thiazole + 4-Amino-5-hydroxymethyl-2-methylpyrimidine diphosphate => Thiamin monophosphate. 4-Amino-5-hydroxymethyl-2-methylpyrimidine diphosphate + 4-Methyl-5-(2-phosphooxyethyl)thiazole <=> Diphosphate + Thiamin monophosphate (R03223, EC 2.5.1.3). Catalysed by thiamine-phosphate pyrophosphorylase: thiE_1, thiE_2.
* NAD+ => NADP+. ATP + NAD+ <=> ADP + NADP+ (R00104, EC 2.7.1.23). Catalysed by NAD+ kinase: nadK1_1 (TPHSE_08480), nadK1_2 (TPHSE_35100).
* Tetrahydrofolate <=> THF-L-glutamate. ATP + Tetrahydrofolate + L-Glutamate <=> ADP + Orthophosphate + THF-L-glutamate (R00942, EC 6.3.2.17). Catalysed by dihydrofolate synthase / folylpolyglutamate synthase: fpgS.
* Thiamine => 5-(2-Hydroxyethyl)-4-methylthiazole + 4-Amino-5-hydroxymethyl-2-methylpyrimidine. Thiamine + H2O <=> 4-Amino-5-hydroxymethyl-2-methylpyrimidine + 5-(2-Hydroxyethyl)-4-methylthiazole + H+ (R02133, EC 3.5.99.2). Catalysed by thiaminase (transcriptional activator TenA): tenA (TPHSE_23530).
* 4-Amino-5-hydroxymethyl-2-methylpyrimidine => 4-Amino-2-methyl-5-(phosphooxymethyl)pyrimidine. ATP + 4-Amino-5-hydroxymethyl-2-methylpyrimidine <=> ADP + 4-Amino-2-methyl-5-(phosphooxymethyl)pyrimidine (R03471, EC 2.7.1.49). Catalysed by hydroxymethylpyrimidine/phosphomethylpyrimidine kinase: thiD.
* 5-(2-Hydroxyethyl)-4-methylthiazole => 4-Methyl-5-(2-phosphooxyethyl)thiazole. ATP + 5-(2-Hydroxyethyl)-4-methylthiazole <=> ADP + 4-Methyl-5-(2-phosphooxyethyl)thiazole (R04448, EC 2.7.1.50). Catalysed by hydroxyethylthiazole kinase: thiM (TPHSE_23540).
* Enzyme N6-(dihydrolipoyl)lysine <=> Enzyme N6-(lipoyl)lysine. Enzyme N6-(dihydrolipoyl)lysine + NAD+ <=> Enzyme N6-(lipoyl)lysine + NADH + H+ (R07618, EC 1.8.1.4). Catalysed by dihydrolipoyl dehydrogenase: lpdA (TPHSE_37330).
* Pyridoxal <=> Pyridoxal phosphate. ATP + Pyridoxal <=> ADP + Pyridoxal phosphate (R00174, EC 2.7.1.35). Catalysed by pyridoxine kinase: pdxK (TPHSE_28170).
* L-Methionine => S-Adenosyl-L-methionine. Orthophosphate + Diphosphate + S-Adenosyl-L-methionine <=> ATP + L-Methionine + H2O (R00177, EC 2.5.1.6). Catalysed by S-adenosylmethionine synthetase: metK_1 (TPHSE_32870), metK_2 (TPHSE_38770).
* Nicotinate => Nicotinate D-ribonucleotide. Nicotinate D-ribonucleotide + Diphosphate + ADP + Orthophosphate <=> Nicotinate + 5-Phospho-alpha-D-ribose 1-diphosphate + ATP + H2O + H+ (R01724, EC 6.3.4.21). Catalysed by nicotinate phosphoribosyltransferase: pncB (TPHSE_01840).
* Cob(I)alamin => Cobamide coenzyme. ATP + Cob(I)alamin <=> Triphosphate + Cobamide coenzyme (R01492, EC 2.5.1.17). Catalysed by cob(I)alamin adenosyltransferase: yvqK.
* Pyridoxine <=> Pyridoxine phosphate. ATP + Pyridoxine <=> ADP + Pyridoxine phosphate (R01909, EC 2.7.1.35). Catalysed by pyridoxine kinase: pdxK.
* L-Cysteine => [Enzyme]-S-sulfanylcysteine. [Enzyme]-cysteine + L-Cysteine <=> [Enzyme]-S-sulfanylcysteine + L-Alanine (R07460, EC 2.8.1.7). Catalysed by cysteine desulfurase: iscS_1 (TPHSE_28870), iscS_2 (TPHSE_37080).
* Octanoic acid => [Lipoyl-carrier protein E2]-N6-octanoyl-L-lysine. ATP + Octanoic acid + Lipoyl-carrier protein E2 <=> [Lipoyl-carrier protein E2]-N6-octanoyl-L-lysine + AMP + Diphosphate (R12429, EC 6.3.1.20). Catalysed by lipoate---protein ligase: lplJ_1 (TPHSE_12810), lplJ_2 (TPHSE_15920).
* THF-polyglutamate <=> THF-polyglutamate. ATP + THF-polyglutamate(n) + L-Glutamate <=> ADP + Orthophosphate + THF-polyglutamate(n+1) (R04241, EC 6.3.2.17). Catalysed by dihydrofolate synthase / folylpolyglutamate synthase: fpgS.

Other genes on the map:
* sulD (TPHSE_12070): 2-amino-4-hydroxy-6-hydroxymethyldihydropteridine diphosphokinase [K00950; EC 2.7.6.3]

Modules complete in this genome:
* C1-unit interconversion, prokaryotes (M00140)
* NAD biosynthesis, aspartate => quinolinate => NAD (M00115)
* Coenzyme A biosynthesis, pantothenate => CoA (M00120)
* Cobalamin biosynthesis, cobyrinate a,c-diamide => cobalamin (M00122)
* Cobalamin biosynthesis, anaerobic, uroporphyrinogen III => sirohydrochlorin => cobyrinate a,c-diamide (M00924)
